One subsystem of AGORA2 Eubacterium cylindroides T2 87, a genome-scale metabolic model of Eubacterium cylindroides T2 87, version 2.01: 9 reactions and 6 genes.

1. Amylomaltase (maltotriose), EC 2.4.1.25
   Maltose + maltotriose => D-glucose + Maltotetraose  (cytosol)
   Genes: g.3100.peg.1161 or g.3100.peg.209
   MetaNetX MNXR94163

2. beta-glucosidase (methyl-alpha-D-glucoside), EC 3.2.1.21
   H2O + alpha-Methyl-D-glucoside <=> D-glucose + methanol  (cytosol)
   Genes: g.3100.peg.17 or g.3100.peg.1230
   MetaNetX MNXR94312

3. beta-glucosidase, EC 3.2.1.21
   H2O + beta-Methylglucoside <=> D-glucose + methanol  (cytosol)
   Genes: g.3100.peg.17 or g.3100.peg.1230
   MetaNetX MNXR94313

4. Amylomaltase (maltotetraose), EC 2.4.1.25
   Maltose + Maltotetraose => D-glucose + maltopentaose  (cytosol)
   Genes: g.3100.peg.1161 or g.3100.peg.209
   MetaNetX MNXR94164

5. Amylomaltase (maltopentaose), EC 2.4.1.25
   Maltose + maltopentaose => D-glucose + Maltohexaose  (cytosol)
   Genes: g.3100.peg.1161 or g.3100.peg.209
   MetaNetX MNXR94165

6. Amylomaltase (maltohexaose), EC 2.4.1.25
   Maltose + Maltohexaose => D-glucose + maltoheptaose  (cytosol)
   Genes: g.3100.peg.1161 or g.3100.peg.209
   MetaNetX MNXR94166

7. 1,4-beta-D-Glucan glucohydrolase, EC 3.2.1.21
   cellobiose + H2O => 2 D-glucose  (cytosol)
   Genes: g.3100.peg.17 or g.3100.peg.1230
   MetaNetX MNXR6106

8. Glycogen synthase ADPGlc, EC 2.4.1.21
   ADP alpha-D-glucoside(2-) + glycogen(n-1) <=> ADP + Glycogen  (cytosol)
   Genes: g.3100.peg.1425

9. maltose O-acetyltransferase, EC 2.3.1.79
   Acetyl-CoA + Maltose <=> Acetyl-maltose + CoA  (cytosol)
   Genes: g.3100.peg.634
   MetaNetX MNXR3392

Subsystem: Starch and sucrose metabolism